S44_minglc_871_04-11-2021 (andreas-wagner-uzh/community-assembly-2022): Sulfur metabolism
Organism: an organism or community that the file does not name
5 reactions.
The model file names no subsystems; reactions are grouped by the subsystem or pathway that their identifiers have in BiGG, VMH, KEGG or MetaCyc, so a group may be only a fragment of its pathway.

- H2O + O2 + S <=> Sulfite in the cytosol. Sulfur:oxygen oxidoreductase, no gene assigned.
- APS + fadh2 => FAD + AMP + Sulfite in the cytosol. AMP,sulfite:(FAD) oxidoreductase, no gene assigned.
- H2O + O2 + MTTL <=> H2O2 + Formaldehyde + H2S in the cytosol. Methanethiol:oxygen oxidoreductase, no gene assigned.
- H2O + Homocysteine <=> NH3 + 2-Oxobutyrate + H2S in the cytosol. L-Homocysteine hydrogen-sulfide-lyase (deaminating), no gene assigned.
- H2O2 + Sulfate => H2O + O2 + Sulfite in the cytosol. Sulfite:oxygen oxidoreductase, no gene assigned.